56425.4 (emmamglass/ProbioticsAndWomensHealth): Nitrogen metabolism
Organism: Mycobacterium bohemicum
7 reactions and 22 genes.
The model file names no subsystems; reactions are grouped by the subsystem or pathway that their identifiers have in BiGG, VMH, KEGG or MetaCyc, so a group may be only a fragment of its pathway.
Gene identifiers with a prefix, such as mmal:CKJ54_11845, appear to be sequence matches in KEGG and can belong to other species.

- Ethylnitronate + FMNH2 + O2 + H+ <=> FMN + Acetaldehyde + H2O + Nitrite in the cytosol. ethylnitronate:oxygen 2-oxidoreductase (nitrite-forming) (EC 1.13.12.16), encoded by mmal:CKJ54_11845 or myo:OEM_26680 or reh:H16_B0658 or dbr:Deba_1492 or tbh:Tbon_12450 or mshg:MSG_01747.
- 3 NADH + 4 H+ + Nitrite => NH4OH + H2O + 3 NAD in the cytosol. ammonium-hydroxide:NADP+ oxidoreductase (EC 1.7.1.4), encoded by drt:Dret_1495 or mmi:MMAR_4726 or mchi:AN480_05130 or myo:OEM_48290 or mhad:B586_00995.
- H+ + Nitrite + Cytochrome c2+ <=> NO + H2O + Cytochrome c3+ in the cytosol. Nitrite Reductase (No-Forming) (EC 1.7.2.1), encoded by mid:MIP_02743 or brv:CFK39_03585.
- Oxidized azurin + H2O + NO <=> Reduced azurin + H+ + Nitrite in the cytosol. Nitric-Oxide:Oxidized Azurin Oxidoreductase (EC 1.7.2.1), encoded by mid:MIP_02743 or brv:CFK39_03585.
- N2 + 16 H2O + 16 ATP + 8 Reducedferredoxin <=> 16 ADP + 16 Phosphate + 2 NH3 + 6 H+ + 8 Oxidizedferredoxin + H2 in the cytosol. reduced ferredoxin:dinitrogen oxidoreductase (ATP-hydrolysing) (EC 1.18.6.1), encoded by geo:Geob_2455 or rca:Rcas_4043.
- Cyanate + H+ + H2CO3 <=> CO2 + Carbamate in the cytosol. Cyanate Lyase (EC 4.2.1.104), encoded by mchi:AN480_12515 or mmi:MMAR_0960.
- Carbamate + ATP <=> ADP + Carbamoylphosphate in the cytosol. ATP:carbamate phosphotransferase (EC 2.7.2.2), encoded by mmal:CKJ54_15055 or haxi:HAALTHF_04080n or fsy:FsymDg_3316 or mmm:W7S_16210 or clj:CLJU_c25210.